Glycine, serine, alanine, and threonine metabolism in an organism or community that the file does not name
Subsystem of Pseudomonas_E_qingdaonensis_S29_bc29_testmultiplegenomes (TheMEMOLab/SalmonMicrobialGenomeAtlas_SMGA), a genome-scale metabolic model of an organism or community that the file does not name. It holds 25 reactions and 56 genes.

- ammonioacetone + H2O + O2 → Hydrogen peroxide + methylglyoxal + Ammonium in the cytosol. Aminoacetone:Oxygen Oxidoreductase (Deaminating) (Flavin-Containing) (EC 1.4.3.21, 1.4.3.4, 1.4.3.6), encoded by Pseudomonas_E_qingdaonensis_S29_bc29__testmultiplegenomes.RAST.CDS.4301 or Pseudomonas_E_qingdaonensis_S29_bc29__testmultiplegenomes.RAST.CDS.2238.
- L-aspartate + ATP → 4-Phospho-L-aspartate + ADP in the cytosol. aspartate kinase, irreversible, encoded by Pseudomonas_E_qingdaonensis_S29_bc29__testmultiplegenomes.RAST.CDS.2912.
- L-Aspartate 4-semialdehyde + NADP+ + phosphate ⇌ 4-Phospho-L-aspartate + H+ + NADPH in the cytosol. aspartate-semialdehyde dehydrogenase (EC 1.2.1.11), encoded by Pseudomonas_E_qingdaonensis_S29_bc29__testmultiplegenomes.RAST.CDS.453 or Pseudomonas_E_qingdaonensis_S29_bc29__testmultiplegenomes.RAST.CDS.95.
- Choline + NAD+ → betaine aldehyde + H+ + NADH in the cytosol. choline dehydrogenase (EC 1.1.1, 1.1.1.1), encoded by Pseudomonas_E_qingdaonensis_S29_bc29__testmultiplegenomes.RAST.CDS.5293 or (Pseudomonas_E_qingdaonensis_S29_bc29__testmultiplegenomes.RAST.CDS.2419 or Pseudomonas_E_qingdaonensis_S29_bc29__testmultiplegenomes.RAST.CDS.1353 or Pseudomonas_E_qingdaonensis_S29_bc29__testmultiplegenomes.RAST.CDS.1553 or Pseudomonas_E_qingdaonensis_S29_bc29__testmultiplegenomes.RAST.CDS.5739 or Pseudomonas_E_qingdaonensis_S29_bc29__testmultiplegenomes.RAST.CDS.2420 or Pseudomonas_E_qingdaonensis_S29_bc29__testmultiplegenomes.RAST.CDS.2274 or Pseudomonas_E_qingdaonensis_S29_bc29__testmultiplegenomes.RAST.CDS.1774).
- betaine aldehyde + H2O + NAD+ → glycine betaine + 2 H+ + NADH in the cytosol. betaine-aldehyde dehydrogenase (EC 1.2.1.8), encoded by Pseudomonas_E_qingdaonensis_S29_bc29__testmultiplegenomes.RAST.CDS.5295 or Pseudomonas_E_qingdaonensis_S29_bc29__testmultiplegenomes.RAST.CDS.5294.
- betaine aldehyde + H2O + NADP+ → glycine betaine + 2 H+ + NADPH in the cytosol. betaine-aldehyde dehydrogenase (EC 1.2.1.8), encoded by Pseudomonas_E_qingdaonensis_S29_bc29__testmultiplegenomes.RAST.CDS.5294 or Pseudomonas_E_qingdaonensis_S29_bc29__testmultiplegenomes.RAST.CDS.5295.
- O2 + D-proline → 1-pyrroline-2-carboxylate + Hydrogen peroxide + H+ in the cytosol. pro-D[c]:oxygen oxidoreductase (deaminating), encoded by Pseudomonas_E_qingdaonensis_S29_bc29__testmultiplegenomes.RAST.CDS.1037 or Pseudomonas_E_qingdaonensis_S29_bc29__testmultiplegenomes.RAST.CDS.1038.
- H+ + 3-hydroxypyruvate + NADH ⇌ D-glycerate + NAD+ in the cytosol. glycerate dehydrogenase, encoded by Pseudomonas_E_qingdaonensis_S29_bc29__testmultiplegenomes.RAST.CDS.5951 or Pseudomonas_E_qingdaonensis_S29_bc29__testmultiplegenomes.RAST.CDS.3787.
- H+ + 3-hydroxypyruvate + NADPH ⇌ D-glycerate + NADP+ in the cytosol. Glycerate dehydrogenase (NADP), encoded by Pseudomonas_E_qingdaonensis_S29_bc29__testmultiplegenomes.RAST.CDS.5951.
- L-homoserine + NAD+ ⇌ L-Aspartate 4-semialdehyde + H+ + NADH in the cytosol. homoserine dehydrogenase (NADH), encoded by Pseudomonas_E_qingdaonensis_S29_bc29__testmultiplegenomes.RAST.CDS.3378 or Pseudomonas_E_qingdaonensis_S29_bc29__testmultiplegenomes.RAST.CDS.3379 or Pseudomonas_E_qingdaonensis_S29_bc29__testmultiplegenomes.RAST.CDS.3377.
- L-homoserine + NADP+ ⇌ L-Aspartate 4-semialdehyde + H+ + NADPH in the cytosol. homoserine dehydrogenase (NADPH) (EC 1.1.1.3), encoded by Pseudomonas_E_qingdaonensis_S29_bc29__testmultiplegenomes.RAST.CDS.3379 or Pseudomonas_E_qingdaonensis_S29_bc29__testmultiplegenomes.RAST.CDS.3377 or Pseudomonas_E_qingdaonensis_S29_bc29__testmultiplegenomes.RAST.CDS.3378.
- ATP + L-homoserine → ADP + H+ + O-phosphonato-L-homoserine(2-) in the cytosol. homoserine kinase (EC 2.7.1.39), encoded by Pseudomonas_E_qingdaonensis_S29_bc29__testmultiplegenomes.RAST.CDS.2501 or Pseudomonas_E_qingdaonensis_S29_bc29__testmultiplegenomes.RAST.CDS.4667.
- H2O + O-phosphonato-L-homoserine(2-) → phosphate + L-threonine in the cytosol. Threonine Synthase (EC 4.2.3.1), encoded by Pseudomonas_E_qingdaonensis_S29_bc29__testmultiplegenomes.RAST.CDS.3376.
- L-threonine ⇌ Acetaldehyde + Glycine in the cytosol. Threonine Aldolase, encoded by Pseudomonas_E_qingdaonensis_S29_bc29__testmultiplegenomes.RAST.CDS.5340.
- Glycine + H+ + Lipoylprotein → S-Aminomethyldihydrolipoylprotein + CO2 in the cytosol. glycine-cleavage complex (EC 1.4.4.2), encoded by Pseudomonas_E_qingdaonensis_S29_bc29__testmultiplegenomes.RAST.CDS.3492 or Pseudomonas_E_qingdaonensis_S29_bc29__testmultiplegenomes.RAST.CDS.3493 or Pseudomonas_E_qingdaonensis_S29_bc29__testmultiplegenomes.RAST.CDS.5150.
- S-Aminomethyldihydrolipoylprotein + 5,6,7,8-Tetrahydrofolate → Dihydrolipolprotein + 5,10-Methylenetetrahydrofolate + Ammonium in the cytosol. glycine cleavage complex (EC 2.1.2.10), encoded by (Pseudomonas_E_qingdaonensis_S29_bc29__testmultiplegenomes.RAST.CDS.5149 or Pseudomonas_E_qingdaonensis_S29_bc29__testmultiplegenomes.RAST.CDS.3491) and (Pseudomonas_E_qingdaonensis_S29_bc29__testmultiplegenomes.RAST.CDS.5148 or Pseudomonas_E_qingdaonensis_S29_bc29__testmultiplegenomes.RAST.CDS.3495).
- Dihydrolipolprotein + NAD+ → H+ + Lipoylprotein + NADH in the cytosol. glycine-cleavage complex (EC 1.8.1.4), encoded by Pseudomonas_E_qingdaonensis_S29_bc29__testmultiplegenomes.RAST.CDS.4894.
- L-serine + 5,6,7,8-Tetrahydrofolate ⇌ Glycine + H2O + 5,10-Methylenetetrahydrofolate in the cytosol. Glycine Hydroxymethyltransferase, Reversible (EC 2.1.2.1), encoded by Pseudomonas_E_qingdaonensis_S29_bc29__testmultiplegenomes.RAST.CDS.3934 or Pseudomonas_E_qingdaonensis_S29_bc29__testmultiplegenomes.RAST.CDS.5341 or Pseudomonas_E_qingdaonensis_S29_bc29__testmultiplegenomes.RAST.CDS.3936 or Pseudomonas_E_qingdaonensis_S29_bc29__testmultiplegenomes.RAST.CDS.3935.
- L-threonine → 2-Oxobutanoate + Ammonium in the cytosol. L-Threonine Deaminase (EC 4.3.1.19), encoded by Pseudomonas_E_qingdaonensis_S29_bc29__testmultiplegenomes.RAST.CDS.1721 or (Pseudomonas_E_qingdaonensis_S29_bc29__testmultiplegenomes.RAST.CDS.1551 or Pseudomonas_E_qingdaonensis_S29_bc29__testmultiplegenomes.RAST.CDS.5194).
- 3-Phospho-D-glycerate + NAD+ ⇌ 3-phosphonatooxypyruvate(3-) + H+ + NADH in the cytosol. 3-Phospho-D-glycerateNAD+ 2-oxidoreductase, encoded by Pseudomonas_E_qingdaonensis_S29_bc29__testmultiplegenomes.RAST.CDS.3069 or Pseudomonas_E_qingdaonensis_S29_bc29__testmultiplegenomes.RAST.CDS.5185 or Pseudomonas_E_qingdaonensis_S29_bc29__testmultiplegenomes.RAST.CDS.2789 or Pseudomonas_E_qingdaonensis_S29_bc29__testmultiplegenomes.RAST.CDS.4629.
- 3-phosphonatooxypyruvate(3-) + L-glutamate → 2-Oxoglutarate + O-Phospho-L-serine in the cytosol. Phosphoserine Transaminase (EC 2.6.1.52), encoded by Pseudomonas_E_qingdaonensis_S29_bc29__testmultiplegenomes.RAST.CDS.286 or Pseudomonas_E_qingdaonensis_S29_bc29__testmultiplegenomes.RAST.CDS.287.
- H2O + O-Phospho-L-serine → phosphate + L-serine in the cytosol. Phosphoserine Phosphatase (L-Serine) (EC 3.1.3.3), encoded by Pseudomonas_E_qingdaonensis_S29_bc29__testmultiplegenomes.RAST.CDS.6794 or Pseudomonas_E_qingdaonensis_S29_bc29__testmultiplegenomes.RAST.CDS.5196 or Pseudomonas_E_qingdaonensis_S29_bc29__testmultiplegenomes.RAST.CDS.4205 or Pseudomonas_E_qingdaonensis_S29_bc29__testmultiplegenomes.RAST.CDS.231 or Pseudomonas_E_qingdaonensis_S29_bc29__testmultiplegenomes.RAST.CDS.2501.
- H2O + O2 + Sarcosine → formaldehyde + Glycine + Hydrogen peroxide in the cytosol. sarcosine oxidase (EC 1.5.3.1), encoded by Pseudomonas_E_qingdaonensis_S29_bc29__testmultiplegenomes.RAST.CDS.5343 or (Pseudomonas_E_qingdaonensis_S29_bc29__testmultiplegenomes.RAST.CDS.5342 and Pseudomonas_E_qingdaonensis_S29_bc29__testmultiplegenomes.RAST.CDS.5344) or Pseudomonas_E_qingdaonensis_S29_bc29__testmultiplegenomes.RAST.CDS.5345.
- D-serine → Ammonium + Pyruvate in the cytosol. d_Serine deaminase (EC 4.3.1.18), encoded by Pseudomonas_E_qingdaonensis_S29_bc29__testmultiplegenomes.RAST.CDS.1493.
- L-Allo-threonine → Acetaldehyde + Glycine in the cytosol. L-allo-Threonine Aldolase, encoded by Pseudomonas_E_qingdaonensis_S29_bc29__testmultiplegenomes.RAST.CDS.5340.

Genes: Pseudomonas_E_qingdaonensis_S29_bc29__testmultiplegenomes.RAST.CDS.4301, Pseudomonas_E_qingdaonensis_S29_bc29__testmultiplegenomes.RAST.CDS.2238, Pseudomonas_E_qingdaonensis_S29_bc29__testmultiplegenomes.RAST.CDS.453, Pseudomonas_E_qingdaonensis_S29_bc29__testmultiplegenomes.RAST.CDS.95, Pseudomonas_E_qingdaonensis_S29_bc29__testmultiplegenomes.RAST.CDS.2912, Pseudomonas_E_qingdaonensis_S29_bc29__testmultiplegenomes.RAST.CDS.5295, Pseudomonas_E_qingdaonensis_S29_bc29__testmultiplegenomes.RAST.CDS.5294, Pseudomonas_E_qingdaonensis_S29_bc29__testmultiplegenomes.RAST.CDS.5293, Pseudomonas_E_qingdaonensis_S29_bc29__testmultiplegenomes.RAST.CDS.2419, Pseudomonas_E_qingdaonensis_S29_bc29__testmultiplegenomes.RAST.CDS.1353, Pseudomonas_E_qingdaonensis_S29_bc29__testmultiplegenomes.RAST.CDS.1553, Pseudomonas_E_qingdaonensis_S29_bc29__testmultiplegenomes.RAST.CDS.5739, Pseudomonas_E_qingdaonensis_S29_bc29__testmultiplegenomes.RAST.CDS.2420, Pseudomonas_E_qingdaonensis_S29_bc29__testmultiplegenomes.RAST.CDS.2274, Pseudomonas_E_qingdaonensis_S29_bc29__testmultiplegenomes.RAST.CDS.1774, Pseudomonas_E_qingdaonensis_S29_bc29__testmultiplegenomes.RAST.CDS.1037, Pseudomonas_E_qingdaonensis_S29_bc29__testmultiplegenomes.RAST.CDS.1038, Pseudomonas_E_qingdaonensis_S29_bc29__testmultiplegenomes.RAST.CDS.3492, Pseudomonas_E_qingdaonensis_S29_bc29__testmultiplegenomes.RAST.CDS.3493, Pseudomonas_E_qingdaonensis_S29_bc29__testmultiplegenomes.RAST.CDS.5150, Pseudomonas_E_qingdaonensis_S29_bc29__testmultiplegenomes.RAST.CDS.5149, Pseudomonas_E_qingdaonensis_S29_bc29__testmultiplegenomes.RAST.CDS.3491, Pseudomonas_E_qingdaonensis_S29_bc29__testmultiplegenomes.RAST.CDS.5148, Pseudomonas_E_qingdaonensis_S29_bc29__testmultiplegenomes.RAST.CDS.3495, Pseudomonas_E_qingdaonensis_S29_bc29__testmultiplegenomes.RAST.CDS.4894, Pseudomonas_E_qingdaonensis_S29_bc29__testmultiplegenomes.RAST.CDS.3934, Pseudomonas_E_qingdaonensis_S29_bc29__testmultiplegenomes.RAST.CDS.5341, Pseudomonas_E_qingdaonensis_S29_bc29__testmultiplegenomes.RAST.CDS.3936, Pseudomonas_E_qingdaonensis_S29_bc29__testmultiplegenomes.RAST.CDS.3935, Pseudomonas_E_qingdaonensis_S29_bc29__testmultiplegenomes.RAST.CDS.5951, Pseudomonas_E_qingdaonensis_S29_bc29__testmultiplegenomes.RAST.CDS.3787, Pseudomonas_E_qingdaonensis_S29_bc29__testmultiplegenomes.RAST.CDS.3378, Pseudomonas_E_qingdaonensis_S29_bc29__testmultiplegenomes.RAST.CDS.3379, Pseudomonas_E_qingdaonensis_S29_bc29__testmultiplegenomes.RAST.CDS.3377, Pseudomonas_E_qingdaonensis_S29_bc29__testmultiplegenomes.RAST.CDS.2501, Pseudomonas_E_qingdaonensis_S29_bc29__testmultiplegenomes.RAST.CDS.4667, Pseudomonas_E_qingdaonensis_S29_bc29__testmultiplegenomes.RAST.CDS.3069, Pseudomonas_E_qingdaonensis_S29_bc29__testmultiplegenomes.RAST.CDS.5185, Pseudomonas_E_qingdaonensis_S29_bc29__testmultiplegenomes.RAST.CDS.2789, Pseudomonas_E_qingdaonensis_S29_bc29__testmultiplegenomes.RAST.CDS.4629, Pseudomonas_E_qingdaonensis_S29_bc29__testmultiplegenomes.RAST.CDS.286, Pseudomonas_E_qingdaonensis_S29_bc29__testmultiplegenomes.RAST.CDS.287, Pseudomonas_E_qingdaonensis_S29_bc29__testmultiplegenomes.RAST.CDS.6794, Pseudomonas_E_qingdaonensis_S29_bc29__testmultiplegenomes.RAST.CDS.5196, Pseudomonas_E_qingdaonensis_S29_bc29__testmultiplegenomes.RAST.CDS.4205, Pseudomonas_E_qingdaonensis_S29_bc29__testmultiplegenomes.RAST.CDS.231, Pseudomonas_E_qingdaonensis_S29_bc29__testmultiplegenomes.RAST.CDS.5343, Pseudomonas_E_qingdaonensis_S29_bc29__testmultiplegenomes.RAST.CDS.5342, Pseudomonas_E_qingdaonensis_S29_bc29__testmultiplegenomes.RAST.CDS.5344, Pseudomonas_E_qingdaonensis_S29_bc29__testmultiplegenomes.RAST.CDS.5345, Pseudomonas_E_qingdaonensis_S29_bc29__testmultiplegenomes.RAST.CDS.1493, Pseudomonas_E_qingdaonensis_S29_bc29__testmultiplegenomes.RAST.CDS.5340, Pseudomonas_E_qingdaonensis_S29_bc29__testmultiplegenomes.RAST.CDS.1721, Pseudomonas_E_qingdaonensis_S29_bc29__testmultiplegenomes.RAST.CDS.1551, Pseudomonas_E_qingdaonensis_S29_bc29__testmultiplegenomes.RAST.CDS.5194, Pseudomonas_E_qingdaonensis_S29_bc29__testmultiplegenomes.RAST.CDS.3376